Purine metabolism in Bacteroides xylanisolvens
Subsystem of 371601.815 (emmamglass/ProbioticsAndWomensHealth), a genome-scale metabolic model of Bacteroides xylanisolvens. It holds 75 reactions and 94 genes.
The model file names no subsystems; reactions are grouped by the subsystem or pathway that their identifiers have in BiGG, VMH, KEGG or MetaCyc, so a group may be only a fragment of its pathway.
Gene identifiers with a prefix, such as alus:STSP2_00020, appear to be sequence matches in KEGG and can belong to other species.

reaction | equation | compartment | EC | gene rule | PMID
rxn33490_c: Sulfate Adenylyltransferase | PPi + APS -> ATP + Sulfate | cytosol | 2.7.7.4 | alus:STSP2_00020 or fer:FNB15_04195 or boa:Bovatus_00262 or bbt:BBta_6984 or gxl:H845_1736 or swp:swp_1589 or aol:S58_11700 or bxy:BXY_16310 or fte:Fluta_3921 | -
rxn27688_c: Adenylylsulfate Kinase | ATP + APS <-> 3-phosphoadenylylsulfate + ADP + H+ | cytosol | 2.7.1.25 | alus:STSP2_00020 or fer:FNB15_04195 or bbt:BBta_6984 or gxl:H845_1736 or aol:S58_11700 or bxy:BXY_16290 | -
rxn33193_c: Gtp Diphosphokinase | ATP + GTP <-> Guanosine 5'-triphosphate,3'-diphosphate + AMP + 2 H+ | cytosol | 2.7.6.5 | bxy:BXY_31220 or bxy:BXY_02550 | -
rxn33412_c: Guanosine-5'-Triphosphate,3'-Diphosphate Pyrophosphatase | H2O + Guanosine 5'-triphosphate,3'-diphosphate -> Phosphate + H+ + Guanosine 3',5'-bis(diphosphate) | cytosol | 3.6.1.11, 3.6.1.40 | tav:G4V39_10830 or top:TOPB45_0837 or boa:Bovatus_01208 | -
rxn33062_c: Guanosine-3',5'-bis(diphosphate) 3'-pyrophosphohydrolase | Guanosine 3',5'-bis(diphosphate) + H2O -> GDP + PPi | cytosol | 3.1.7.2 | bxy:BXY_31220 or bxy:BXY_02550 | -
rxn38233_c: 3.6.4.9-RXN | H2O + ATP -> ADP + Phosphate + H+ | cytosol | 3.6.1.15, 3.6.1.3, 3.6.1.5 | bcoh:BC6307_24110 or bxy:BXY_07120 or saf:SULAZ_1426 or dga:DEGR_38300 or cia:BEN51_12455 or agr:AGROH133_05421 | -
rxn31973_c: 5'-Nucleotidase | H2O + AMP -> Adenosine + Phosphate | cytosol | 3.1.3.5 | bxy:BXY_31270 or hip:CGSHiEE_04680 or dun:FDZ78_08885 or ble:BleG1_3371 or bxy:BXY_06030 or bxy:BXY_17330 or bxy:BXY_10430 | -
rxn30188_c: Purine Nucleoside Phosphorylase | Phosphate + Adenosine <-> Adenine + Ribose 1-phosphate | cytosol | 2.4.2.1 | bcac:CGC64_17335 | -
rxn38024_c: ADENPRIBOSYLTRAN-RXN | PRPP + Adenine -> PPi + AMP + H+ | cytosol | 2.4.2.7, 2.4.2.8 | bxy:BXY_35220 or bxy:BXY_23990 | -
rxn01859_c: Deoxyadenosine:orthophosphate ribosyltransferase | Adenine + deoxyribose-1-phosphate -> Phosphate + Deoxyadenosine | cytosol | 2.4.2.1 | bcac:CGC64_17335 | -
rxn15018_c: Amp Phosphoribohydrolase | H2O + AMP <-> alpha-D-Ribose 5-phosphate + Adenine | cytosol | 3.2.2.4 | hmar:HVMH_2005 or bxy:BXY_04800 | -
rxn01358_c: Inosine:Phosphate Alpha-D-Ribosyltransferase | HYXN + Ribose 1-phosphate -> Phosphate + Inosine | cytosol | 2.4.2.1, 2.4.2.15 | bcac:CGC64_17335 | -
rxn30907_c: 5'-AMP nucleotidase | IMP + H2O <-> Inosine + Phosphate | cytosol | 3.1.3.5, 3.1.3.99 | bxy:BXY_31270 or hip:CGSHiEE_04680 or dun:FDZ78_08885 or ble:BleG1_3371 or bxy:BXY_06030 or bxy:BXY_17330 or bxy:BXY_10430 | -
rxn32633_c: Inosine Kinase | ATP + Inosine <-> ADP + H+ + IMP | cytosol | 2.7.1.73 | mfc:BRM9_1693 | -
rxn27686_c: ADENYLOSUCCINATE-SYNTHASE-RXN | GTP + L-Aspartate + IMP -> Adenylosuccinate + Phosphate + GDP + 2 H+ | cytosol | 6.3.4.4 | bxy:BXY_14900 | -
rxn27708_c: 6-N-(1,2-dicarboxyethyl)AMP AMP-lyase | Adenylosuccinate <-> AMP + Fumarate | cytosol | 4.3.2.2 | bxy:BXY_47530 | -
rxn35698_c: 6-N-(1,2-Dicarboxyethyl)Amp Amp-Lyase | SAICAR <-> Fumarate + AICAR | cytosol | 4.3.2.2 | bxy:BXY_47530 | -
rxn27692_c: 10-Formyltetrahydrofolate:5'-phosphoribosyl-5-amino-4- | AICAR + 10-Formyltetrahydrofolate <-> FAICAR + Tetrahydrofolate | cytosol | 2.1.2.3 | bxy:BXY_00800 or boa:Bovatus_03938 | -
rxn32750_c: Phosphoribosylglycinamide Formyltransferase | 10-Formyltetrahydrofolate + GAR <-> H+ + Tetrahydrofolate + N-Formyl-GAR | cytosol | 2.1.2.2 | boa:Bovatus_03492 or bxy:BXY_02630 | -
rxn32174_c: Phosphoribosylformylglycinamidine Synthase | N-Formyl-GAR + H2O + ATP + L-Glutamine -> ADP + Phosphate + L-Glutamate + H+ + 5'-Phosphoribosylformylglycinamidine | cytosol | 6.3.5.3 | bxy:BXY_47110 | -
rxn32851_c: Phosphoribosylformylglycinamidine Cyclo-Ligase | 5'-Phosphoribosylformylglycinamidine + ATP <-> AIR + ADP + Phosphate + H+ | cytosol | 6.3.3.1 | clt:CM240_2724 or boa:Bovatus_04493 or bpro:PMF13cell1_05378 | -
rxn30710_c: IMP 1,2-hydrolase (decyclizing) | FAICAR -> H2O + IMP | cytosol | 2.1.2.3, 3.5.4.10 | bxy:BXY_00800 or boa:Bovatus_03938 | -
rxn27944_c: IMP dehydrogenase | H2O + NAD + IMP <-> NADH + H+ + XMP | cytosol | 1.1.1.205 | tha:TAM4_493 or bxy:BXY_47350 | -
rxn33762_c: Xanthosine 5'-Phosphate Phosphohydrolase | XMP + H2O -> Xanthosine + Phosphate | cytosol | 3.1.3.5 | bxy:BXY_31270 or hip:CGSHiEE_04680 or dun:FDZ78_08885 or ble:BleG1_3371 or bxy:BXY_06030 or bxy:BXY_17330 or bxy:BXY_10430 | -
rxn27919_c: Gmp Synthetase | ATP + NH3 + XMP -> PPi + AMP + 3 H+ + GMP | cytosol | 6.3.4.1, 6.3.5.2 | bxy:BXY_33490 or bxy:BXY_09550 | -
rxn30908_c: 5'-AMP nucleotidase | GMP + H2O <-> Guanosine + Phosphate | cytosol | 3.1.3.5 | bxy:BXY_31270 or hip:CGSHiEE_04680 or dun:FDZ78_08885 or ble:BleG1_3371 or bxy:BXY_06030 or bxy:BXY_17330 or bxy:BXY_10430 | -
rxn19878_c: ATP:guanosine 5'-phosphotransferase | ATP + Guanosine <-> ADP + H+ + GMP | cytosol | 2.7.1.73 | mfc:BRM9_1693 | -
rxn32176_c: Guanylate Kinase | ATP + H+ + GMP <-> ADP + GDP | cytosol | 2.7.4.8 | bxy:BXY_13520 | -
rxn38134_c: GMP synthase | H2O + ATP + L-Glutamine + XMP -> PPi + AMP + L-Glutamate + 3 H+ + GMP | cytosol | 6.3.5.2 | bxy:BXY_33490 or bxy:BXY_09550 | -
rxn33382_c: Xanthosine:Orthophosphate Ribosyltransferase | XAN + Ribose 1-phosphate -> Phosphate + Xanthosine | cytosol | 2.4.2.-, 2.4.2.1 | bcac:CGC64_17335 | -
rxn30189_c: Purine Nucleoside Phosphorylase | Guanine + Ribose 1-phosphate -> Phosphate + Guanosine | cytosol | 2.4.2.1, 2.4.2.15 | bcac:CGC64_17335 | -
rxn33474_c: 2'-Deoxyadenosine 5'-monophosphate phosphohydrolase | dAMP + H2O -> Deoxyadenosine + Phosphate | cytosol | 3.1.3.5 | bxy:BXY_31270 or hip:CGSHiEE_04680 or dun:FDZ78_08885 or ble:BleG1_3371 or bxy:BXY_06030 or bxy:BXY_17330 or bxy:BXY_10430 | -
rxn32473_c: Atp:Damp Phosphotransferase | ATP + H+ + dAMP <-> dADP + ADP | cytosol | 2.7.4.11, 2.7.4.3 | bxy:BXY_35230 | -
rxn30428_c: 2'-Deoxyadenosine 5'-diphosphate:oxidized-thioredoxin | ADP + trdrd <-> H2O + dADP + trdox | cytosol | 1.17.4.1 | pbq:C3V37_05905 or boa:Bovatus_02216 | -
rxn31847_c: Dadp Phosphotransferase | ATP + dADP <-> dATP + ADP | cytosol | 2.7.4.6 | bxy:BXY_30360 | -
rxn35439_c: dATP:pyruvate 2-O-phosphotransferase | Phosphoenolpyruvate + H+ + dADP <-> Pyruvate + dATP | cytosol | 2.7.1.40 | bxy:BXY_20210 | -
rxn35442_c: GTP:pyruvate 2-O-phosphotransferase | GDP + Phosphoenolpyruvate + H+ <-> Pyruvate + GTP | cytosol | 2.7.1.40 | bxy:BXY_20210 | -
rxn35430_c: dATP:pyruvate O2-phosphotransferase | Phosphoenolpyruvate + H+ + dGDP <-> Pyruvate + dGTP | cytosol | 2.7.1.40 | bxy:BXY_20210 | -
rxn32974_c: 2'-Deoxyguanosine 5'-triphosphate diphosphohydrolase | dGTP + H2O -> PPi + 2 H+ + dGMP | cytosol | 3.6.1.-, 3.6.1.19 | bxy:BXY_22600 or ntr:B0W44_04475 or bth:BT_4350 | -
rxn32378_c: 2'-Deoxyguanosine 5'-monophosphate phosphohydrolase | dGMP + H2O -> Deoxyguanosine + Phosphate | cytosol | 3.1.3.5 | bxy:BXY_31270 or hip:CGSHiEE_04680 or dun:FDZ78_08885 or ble:BleG1_3371 or bxy:BXY_06030 or bxy:BXY_17330 or bxy:BXY_10430 | -
rxn01352_c: dGTP triphosphohydrolase | H2O + dGTP <-> Deoxyguanosine + H+ + Triphosphate | cytosol | 3.1.5.1 | bxy:BXY_27820 | -
rxn32939_c: Dgmp Phosphotransferase | ATP + H+ + dGMP <-> ADP + dGDP | cytosol | 2.7.4.12, 2.7.4.8 | bxy:BXY_13520 | -
rxn30429_c: 2'-Deoxyguanosine 5'-diphosphate:oxidized-thioredoxin | GDP + trdrd <-> dGDP + H2O + trdox | cytosol | 1.17.4.1 | pbq:C3V37_05905 or boa:Bovatus_02216 | -
rxn33383_c: Dgdp Phosphotransferase | ATP + dGDP <-> ADP + dGTP | cytosol | 2.7.4.6 | bxy:BXY_30360 | -
rxn27685_c: Adenylokinase | ATP + AMP + H+ <-> 2 ADP | cytosol | 2.7.4.3 | bxy:BXY_35230 | -
rxn35429_c: Adenylate Cyclase, Nucleus | ATP -> cAMP + PPi + H+ | cytosol | 4.6.1.1 | ter:Tery_3412 or sulr:B649_05835 or bof:FQV39_14950 or camu:CA2015_3809 or rhl:LPU83_pLPU83d0820 or arp:NIES39_E02730 or lep:Lepto7376_4199 or mtt:Ftrac_1305 or mesw:A9K65_013865 or rga:RGR602_CH00817 or gfl:GRFL_2042 or bxy:BXY_28430 or mpro:BJP34_29000 or lbo:LBWT_16550 or lfs:HFV01_24045 or len:LEP3755_10520 or mic:Mic7113_1153 | -
rxn35432_c: Adenosine 3',5'-Phosphate 5'-Nucleotidohydrolase, Nucleus | H2O + cAMP -> AMP + H+ | cytosol | 3.1.4.17, 3.1.4.53 | nib:GU926_14025 or dfe:Dfer_0992 or fsy:FsymDg_3445 or abg:Asbog_00586 or nga:Ngar_c25140 or aalg:AREALGSMS7_03942 or eio:H9L01_08020 | -
rxn35443_c: Guanylate Cyclase, Nucleus | GTP -> cGMP + PPi + H+ | cytosol | 4.6.1.1, 4.6.1.2 | ter:Tery_3412 or sulr:B649_05835 or bof:FQV39_14950 or camu:CA2015_3809 or rhl:LPU83_pLPU83d0820 or arp:NIES39_E02730 or lep:Lepto7376_4199 or mtt:Ftrac_1305 or mesw:A9K65_013865 or rga:RGR602_CH00817 or gfl:GRFL_2042 or bxy:BXY_28430 or mpro:BJP34_29000 or lbo:LBWT_16550 or lfs:HFV01_24045 or len:LEP3755_10520 or mic:Mic7113_1153 | -
rxn01962_c: XTP pyrophosphohydrolase | XTP + H2O -> PPi + 2 H+ + XMP | cytosol | 3.6.1.-, 3.6.1.19, 3.6.1.66 | bxy:BXY_22600 or ntr:B0W44_04475 or bth:BT_4350 | -
rxn33568_c: GTP diphosphohydrolase (diphosphate-forming) | H2O + GTP -> PPi + 2 H+ + GMP | cytosol | 3.6.1.19, 3.6.1.8 | bxy:BXY_22600 or ntr:B0W44_04475 or bth:BT_4350 | -
rxn05115_c: 5-carboxyamino-1-(5-phospho-D-ribosyl)imidazole carboxymutase | 5'-Phosphoribosyl-4-carboxy-5-aminoimidazole -> 5-phosphoribosyl-5-carboxyaminoimidazole + H+ | cytosol | 5.4.99.18 | bxy:BXY_17040 | -
rxn28560_c: Adp-Ribose Pyrophosphatase | ADPribose + H2O -> AMP + 2 H+ + ribose-5-phosphate | cytosol | 3.6.1.-, 3.6.1.13, 3.6.1.21 | boa:Bovatus_01892 | -
rxn19339_c: 2',3'-Cyclic GMP 3'-nucleotidohydrolase | 2',3'-Cyclic GMP + H2O <-> Gp + H+ | cytosol | 3.1.4.16 | boa:Bovatus_00339 | -
rxn17765_c: 3'-nucleotidase (GMP) | H2O + Gp -> Phosphate + Guanosine | cytosol | 3.1.3.6 | boa:Bovatus_00339 | -
rxn19338_c: 2',3'-Cyclic AMP 3'-nucleotidohydrolase | 2',3'-Cyclic AMP + H2O <-> 3'-AMP + H+ | cytosol | 3.1.4.16 | boa:Bovatus_00339 | -
rxn17763_c: 3'-Adenosine monophosphate phosphohydrolase | H2O + 3'-AMP -> Phosphate + Adenosine | cytosol | 3.1.3.6 | boa:Bovatus_00339 | -
rxn19141_c: Allantoinase | (S)-(+)-allantoin + H2O -> Allantoate + H+ | cytosol | 3.5.2.5 | pcr:Pcryo_1919 | -
rxn33573_c: ATP:IDP phosphotransferase | ATP + IDP <-> ADP + ITP | cytosol | 2.7.4.6 | bxy:BXY_30360 | -
rxn32148_c: Inosine 5'-triphosphate pyrophosphohydrolase | H2O + ITP -> PPi + 2 H+ + IMP | cytosol | 3.6.1.-, 3.6.1.19, 3.6.1.8 | bxy:BXY_22600 or ntr:B0W44_04475 or bth:BT_4350 | -
rxn14393_c: ATP:ADP phosphatransferase | -> | several | - | bxy:BXY_30360 | - Closed in the default model.
rxn33024_c: Gdp Phosphotransferase | ATP + GDP <-> ADP + GTP | cytosol | 2.7.4.6 | bxy:BXY_30360 | -
rxn02517_c: Atp:Didp Phosphotransferase | dIDP + ATP <-> dITP + ADP | cytosol | 2.7.4.6 | bxy:BXY_30360 | -
rxn02518_c: 2'-Deoxyinosine-5'-triphosphate pyrophosphohydrolase | dITP + H2O -> dIMP + PPi + 2 H+ | cytosol | 3.6.1.-, 3.6.1.19 | bxy:BXY_22600 or ntr:B0W44_04475 or bth:BT_4350 | -
rxn28100_c: Glutamine Ribosylpyrophosphate 5-Phosphate Amidotransferase | H2O + L-Glutamine + PRPP -> 5-Phosphoribosylamine + PPi + L-Glutamate + H+ | cytosol | 2.4.2.14 | bxy:BXY_36930 or bxy:BXY_01190 | -
rxn27916_c: Phosphoribosylglycinamide Synthetase | ATP + Glycine + 5-Phosphoribosylamine -> ADP + Phosphate + H+ + GAR | cytosol | 6.3.4.13 | bxy:BXY_23810 | -
rxn35431_c: APS:ATP adenylyltransferase | ATP + APS -> AppppA + Sulfate + H+ | cytosol | 2.7.7.53 | paeq:R50912_01205 or mets:DK389_12320 | -
rxn35428_c: ADP:ATP adenylyltransferase | ATP + ADP -> Phosphate + H+ + AppppA | cytosol | 2.7.7.53 | paeq:R50912_01205 or mets:DK389_12320 | -
rxn33256_c: Guanine Deaminase | H2O + H+ + Guanine -> XAN + NH3 | cytosol | 3.5.4.3 | bxy:BXY_15290 | -
rxn33365_c: Xmp:Pyrophosphate Phosphoribosyltransferase | PRPP + XAN -> PPi + H+ + XMP | cytosol | 2.4.2.22, 2.4.2.8 | bxy:BXY_16440 or bxy:BXY_35220 | -
rxn32386_c: Diphosphate 5-Phospho-Alpha-D-Ribosyltransferase | PRPP + Guanine -> PPi + H+ + GMP | cytosol | 2.4.2.22, 2.4.2.7, 2.4.2.8 | bxy:BXY_16440 or bxy:BXY_35220 or bxy:BXY_23990 | -
rxn32969_c: Hypoxanthine Phosphoribosyltransferase | HYXN + PRPP -> PPi + H+ + IMP | cytosol | 2.4.2.8 | bxy:BXY_35220 | -
rxn01446_c: Deoxyguanosine:orthophosphate ribosyltransferase | deoxyribose-1-phosphate + Guanine -> Phosphate + Deoxyguanosine | cytosol | 2.4.2.1, 2.4.2.4 | bcac:CGC64_17335 | -
rxn01985_c: Deoxyinosine:orthophosphate ribosyltransferase | HYXN + deoxyribose-1-phosphate -> Deoxyinosine + Phosphate | cytosol | 2.4.2.1, 2.4.2.4 | bcac:CGC64_17335 | -
rxn03039_c: 1-(5'-Phosphoribosyl)-5-Amino-4-Imidazolecarboxamide:Pyrophosphate Phosphoribosyltransferase | 5-Amino-4-imidazolecarboxyamide + PRPP -> AICAR + PPi + H+ | cytosol | 2.4.2.7 | bxy:BXY_23990 | -
rxn37546_c: Phosphoribosylaminoimidazole-Succinocarboxamide Synthetase | ATP + L-Aspartate + 5'-Phosphoribosyl-4-carboxy-5-aminoimidazole -> ADP + Phosphate + 2 H+ + SAICAR | cytosol | 6.3.2.6 | bxy:BXY_33210 | -